Biosynthesis of cofactors - Ruminococcus torques
KEGG pathway rto01240
Organism: Ruminococcus torques (Prokaryotes > Bacteria > Clostridia > Mediterraneibacter)
The steps and any description are KEGG's general ones. This genome's genes are matched to them by orthology.
Class: Pathway map

## Cobalamin biosynthesis, cobyrinate a,c-diamide => cobalamin (module M00122, complete in this genome)
1. Cob(II)yrinate a,c diamide => Adenosyl cobyrinate a,c diamide. 2 ATP + 2 Cob(II)yrinate a,c diamide + [Reduced NADPH---hemoprotein reductase] <=> 2 Triphosphate + 2 Adenosyl cobyrinate a,c diamide + [Oxidized NADPH---hemoprotein reductase] (R12184, EC 2.5.1.17). Catalysed by cob(I)alamin adenosyltransferase: RTO_03930.
2. Adenosyl cobyrinate a,c diamide => Adenosyl cobyrinate hexaamide. Adenosyl cobyrinate a,c diamide + 4 L-Glutamine + 4 ATP + 4 H2O <=> Adenosyl cobyrinate hexaamide + 4 L-Glutamate + 4 Orthophosphate + 4 ADP (R05225, EC 6.3.5.10). Catalysed by adenosylcobyric acid synthase: RTO_04100.
3. Adenosyl cobyrinate hexaamide => Adenosyl cobinamide. ATP + Adenosyl cobyrinate hexaamide + (R)-1-Aminopropan-2-ol <=> ADP + Orthophosphate + Adenosyl cobinamide (R07302, EC 6.3.1.10). Catalysed by adenosylcobinamide-phosphate synthase: RTO_04070.
4. Adenosyl cobinamide => Adenosyl cobinamide phosphate. Adenosyl cobinamide + ATP <=> Adenosyl cobinamide phosphate + ADP (R05221, EC 2.7.1.156). Catalysed by adenosylcobinamide kinase / adenosylcobinamide-phosphate guanylyltransferase: RTO_04640. Alternatively: Adenosyl cobinamide + GTP <=> Adenosyl cobinamide phosphate + GDP (R06558, EC 2.7.1.156). Catalysed by adenosylcobinamide kinase / adenosylcobinamide-phosphate guanylyltransferase: RTO_04640.
- Alternative to steps 3-4: Adenosyl cobyrinate hexaamide => Adenosyl cobinamide phosphate. Adenosyl cobyrinate hexaamide + D-1-Aminopropan-2-ol O-phosphate + ATP <=> Adenosyl cobinamide phosphate + ADP + Orthophosphate (R06529, EC 6.3.1.10). Catalysed by adenosylcobinamide-phosphate synthase: RTO_04070.
5. Adenosyl cobinamide phosphate => Adenosine-GDP-cobinamide. Adenosyl cobinamide phosphate + GTP <=> Adenosine-GDP-cobinamide + Diphosphate (R05222, EC 2.7.7.62). Catalysed by adenosylcobinamide kinase / adenosylcobinamide-phosphate guanylyltransferase: RTO_04640.
6. New starting compound: Dimethylbenzimidazole => N1-(5-Phospho-alpha-D-ribosyl)-5,6-dimethylbenzimidazole. Nicotinate D-ribonucleotide + Dimethylbenzimidazole <=> Nicotinate + N1-(5-Phospho-alpha-D-ribosyl)-5,6-dimethylbenzimidazole + H+ (R04148, EC 2.4.2.21). Catalysed by nicotinate-nucleotide--dimethylbenzimidazole phosphoribosyltransferase: RTO_04040.
7. N1-(5-Phospho-alpha-D-ribosyl)-5,6-dimethylbenzimidazole => alpha-Ribazole. N1-(5-Phospho-alpha-D-ribosyl)-5,6-dimethylbenzimidazole + H2O <=> alpha-Ribazole + Orthophosphate (R04594, EC 3.1.3.73). Catalysed by alpha-ribazole phosphatase: RTO_04060.
8. Adenosine-GDP-cobinamide + alpha-Ribazole => Cobamide coenzyme. Cobamide coenzyme + GMP <=> Adenosine-GDP-cobinamide + alpha-Ribazole (R05223, EC 2.7.8.26). Catalysed by adenosylcobinamide-GDP ribazoletransferase: RTO_04050.

## De novo pyrimidine biosynthesis, glutamine (+ PRPP) => UMP (module M00051, complete in this genome)
1. L-Glutamine => Carbamoyl phosphate. 2 ATP + L-Glutamine + HCO3- + H2O <=> 2 ADP + Orthophosphate + L-Glutamate + Carbamoyl phosphate (R00575, EC 6.3.5.5). Catalysed by carbamoyl-phosphate synthase large subunit: RTO_26230, RTO_27210; carbamoyl-phosphate synthase small subunit: RTO_26220.
2. Carbamoyl phosphate => N-Carbamoyl-L-aspartate. Carbamoyl phosphate + L-Aspartate <=> Orthophosphate + N-Carbamoyl-L-aspartate (R01397, EC 2.1.3.2). Catalysed by aspartate carbamoyltransferase catalytic subunit: RTO_27450; aspartate carbamoyltransferase regulatory subunit: RTO_27440.
3. N-Carbamoyl-L-aspartate => (S)-Dihydroorotate. (S)-Dihydroorotate + H2O <=> N-Carbamoyl-L-aspartate (R01993, EC 3.5.2.3). Catalysed by dihydroorotase: RTO_22180.
4. (S)-Dihydroorotate => Orotate. (S)-Dihydroorotate + NAD+ <=> Orotate + H+ + NADH (R01869, EC 1.3.1.14). Catalysed by dihydroorotate dehydrogenase electron transfer subunit: RTO_05910; dihydroorotate dehydrogenase (NAD+) catalytic subunit: RTO_05900.
5. Orotate + 5-Phospho-alpha-D-ribose 1-diphosphate => Orotidine 5'-phosphate. Orotidine 5'-phosphate + Diphosphate <=> Orotate + 5-Phospho-alpha-D-ribose 1-diphosphate (R01870, EC 2.4.2.10). Catalysed by orotate phosphoribosyltransferase: RTO_05890.
6. Orotidine 5'-phosphate => UMP. Orotidine 5'-phosphate <=> UMP + CO2 (R00965, EC 4.1.1.23). Catalysed by orotidine-5'-phosphate decarboxylase: RTO_05920.

## Coenzyme A biosynthesis, pantothenate => CoA (module M00120, complete in this genome)
1. Pantothenate => D-4'-Phosphopantothenate. ATP + Pantothenate <=> ADP + D-4'-Phosphopantothenate (R03018, EC 2.7.1.33). Catalysed by type III pantothenate kinase: RTO_03440.
2. D-4'-Phosphopantothenate => (R)-4'-Phosphopantothenoyl-L-cysteine. CTP + D-4'-Phosphopantothenate + L-Cysteine <=> CMP + Diphosphate + (R)-4'-Phosphopantothenoyl-L-cysteine (R04231, EC 6.3.2.5). Catalysed by phosphopantothenoylcysteine decarboxylase / phosphopantothenate---cysteine ligase: RTO_03430.
3. (R)-4'-Phosphopantothenoyl-L-cysteine => Pantetheine 4'-phosphate. (R)-4'-Phosphopantothenoyl-L-cysteine <=> Pantetheine 4'-phosphate + CO2 (R03269, EC 4.1.1.36). Catalysed by phosphopantothenoylcysteine decarboxylase / phosphopantothenate---cysteine ligase: RTO_03430.
4. Pantetheine 4'-phosphate => Dephospho-CoA. ATP + Pantetheine 4'-phosphate <=> Diphosphate + Dephospho-CoA (R03035, EC 2.7.7.3). Catalysed by pantetheine-phosphate adenylyltransferase: RTO_20500.
5. Dephospho-CoA => CoA. ATP + Dephospho-CoA <=> ADP + CoA (R00130, EC 2.7.1.24). Catalysed by dephospho-CoA kinase: RTO_17610.

## Biotin biosynthesis, pimeloyl-ACP/CoA => biotin (module M00123, complete in this genome)
1. Pimeloyl-[acyl-carrier protein] => 8-Amino-7-oxononanoate. Pimeloyl-[acyl-carrier protein] + L-Alanine <=> 8-Amino-7-oxononanoate + Acyl-carrier protein + CO2 (R10124, EC 2.3.1.47). Catalysed by 8-amino-7-oxononanoate synthase: RTO_04560.
2. New starting compound: Pimeloyl-CoA => 8-Amino-7-oxononanoate. Pimeloyl-CoA + L-Alanine <=> 8-Amino-7-oxononanoate + CoA + CO2 (R03210, EC 2.3.1.47). Catalysed by 8-amino-7-oxononanoate synthase: RTO_04560.
3. 8-Amino-7-oxononanoate => 7,8-Diaminononanoate. S-Adenosyl-L-methionine + 8-Amino-7-oxononanoate <=> S-Adenosyl-4-methylthio-2-oxobutanoate + 7,8-Diaminononanoate (R03231, EC 2.6.1.62). Catalysed by adenosylmethionine---8-amino-7-oxononanoate aminotransferase: RTO_04550.
4. 7,8-Diaminononanoate => Dethiobiotin. ATP + 7,8-Diaminononanoate + CO2 <=> ADP + Orthophosphate + Dethiobiotin (R03182, EC 6.3.3.3). Catalysed by dethiobiotin synthetase: RTO_04540.
5. Dethiobiotin => Biotin. Dethiobiotin + Sulfur donor + 2 S-Adenosyl-L-methionine + 2 e- + 2 H+ <=> Biotin + 2 L-Methionine + 2 5'-Deoxyadenosine (R01078, EC 2.8.1.6). Catalysed by biotin synthase: RTO_05620, RTO_30350.

## C1-unit interconversion, prokaryotes (module M00140, complete in this genome)
1. Tetrahydrofolate => 5,10-Methylenetetrahydrofolate. 5,10-Methylenetetrahydrofolate + Glycine + H2O <=> Tetrahydrofolate + L-Serine (R00945, EC 2.1.2.1). Catalysed by glycine hydroxymethyltransferase: RTO_17970, RTO_23720.
2. 5,10-Methylenetetrahydrofolate <=> 5,10-Methenyltetrahydrofolate. 5,10-Methylenetetrahydrofolate + NADP+ <=> 5,10-Methenyltetrahydrofolate + NADPH (R01220, EC 1.5.1.5). Catalysed by methylenetetrahydrofolate dehydrogenase (NADP+) / methenyltetrahydrofolate cyclohydrolase: RTO_21810.
3. 5,10-Methenyltetrahydrofolate <=> 10-Formyltetrahydrofolate. 5,10-Methenyltetrahydrofolate + H2O <=> 10-Formyltetrahydrofolate + H+ (R01655, EC 3.5.4.9). Catalysed by methylenetetrahydrofolate dehydrogenase (NADP+) / methenyltetrahydrofolate cyclohydrolase: RTO_21810.
4. 10-Formyltetrahydrofolate => Tetrahydrofolate. Tetrahydrofolate + Formate + ATP <=> ADP + Orthophosphate + 10-Formyltetrahydrofolate (R00943, EC 6.3.4.3). Catalysed by formate--tetrahydrofolate ligase: RTO_21820.

## Cobalamin biosynthesis, anaerobic, uroporphyrinogen III => sirohydrochlorin => cobyrinate a,c-diamide (module M00924, partly present)
1. Uroporphyrinogen III => Precorrin 2. Reaction R03194. No gene is listed for this step.
2. Precorrin 2 => Sirohydrochlorin. Reaction R03947. No gene is listed for this step.
3. Sirohydrochlorin => Cobalt-sirohydrochlorin. Sirohydrochlorin + Cobalt ion <=> Cobalt-sirohydrochlorin + 2 H+ (R05807, EC 4.99.1.3). Catalysed by sirohydrochlorin cobaltochelatase: RTO_29530.
4. Cobalt-sirohydrochlorin => Cobalt-factor III. Cobalt-sirohydrochlorin + S-Adenosyl-L-methionine <=> Cobalt-factor III + S-Adenosyl-L-homocysteine (R05808, EC 2.1.1.151). Catalysed by precorrin-2/cobalt-factor-2 C20-methyltransferase: RTO_03950.
5. Cobalt-factor III => Cobalt-precorrin 4. S-Adenosyl-L-methionine + Cobalt-factor III + Reduced acceptor <=> S-Adenosyl-L-homocysteine + Cobalt-precorrin 4 + Acceptor (R11580, EC 2.1.1.272). Catalysed by precorrin-3B C17-methyltransferase / cobalt-factor III methyltransferase: RTO_03970.
6. Cobalt-precorrin 4 => Cobalt-precorrin 5A. Cobalt-precorrin 4 + S-Adenosyl-L-methionine <=> Cobalt-precorrin 5A + S-Adenosyl-L-homocysteine (R05810, EC 2.1.1.271). Catalysed by precorrin-4/cobalt-precorrin-4 C11-methyltransferase: RTO_03960.
7. Cobalt-precorrin 5A => Cobalt-precorrin 5B. Reaction R07772. No gene is listed for this step.
8. Cobalt-precorrin 5B => Cobalt-precorrin 6. Cobalt-precorrin 5B + S-Adenosyl-L-methionine <=> Cobalt-precorrin 6 + S-Adenosyl-L-homocysteine (R07773, EC 2.1.1.195). Catalysed by cobalt-precorrin-5B (C1)-methyltransferase: RTO_03940.
9. Cobalt-precorrin 6 => Cobalt-dihydro-precorrin 6. Cobalt-precorrin 6 + NADH + H+ <=> Cobalt-dihydro-precorrin 6 + NAD+ (R05812, EC 1.3.1.106). Catalysed by precorrin-6A/cobalt-precorrin-6A reductase: RTO_03920.
10. Cobalt-dihydro-precorrin 6 => Cobalt-precorrin 7. Cobalt-dihydro-precorrin 6 + S-Adenosyl-L-methionine <=> Cobalt-precorrin 7 + S-Adenosyl-L-homocysteine + CO2 (R07774, EC 2.1.1.196). Catalysed by precorrin-6B C5,15-methyltransferase / cobalt-precorrin-6B C5,C15-methyltransferase: RTO_03980.
11. Cobalt-precorrin 7 => Cobalt-precorrin 8. Cobalt-precorrin 7 + S-Adenosyl-L-methionine <=> Cobalt-precorrin 8 + S-Adenosyl-L-homocysteine (R07775, EC 2.1.1.289). Catalysed by precorrin-6B C5,15-methyltransferase / cobalt-precorrin-6B C5,C15-methyltransferase: RTO_03980.
12. Cobalt-precorrin 8 <=> Cobyrinate (R05814, EC 5.4.99.60). Catalysed by precorrin-8X/cobalt-precorrin-8 methylmutase: RTO_04650.
13. Cobyrinate => Cob(II)yrinate a,c diamide. Cobyrinate + 2 L-Glutamine + 2 ATP + 2 H2O <=> Cob(II)yrinate a,c diamide + 2 L-Glutamate + 2 ADP + 2 Orthophosphate (R05815, EC 6.3.5.11). Catalysed by cobyrinic acid a,c-diamide synthase: RTO_03990.

## Thiamine biosynthesis, prokaryotes, AIR (+ DXP/tyrosine) => TMP/TPP (module M00127, partly present)
1. Sulfur-carrier protein => Adenylyl-[sulfur-carrier protein]. Sulfur-carrier protein + ATP <=> Adenylyl-[sulfur-carrier protein] + Diphosphate (R07459, EC 2.7.7.73). Catalysed by sulfur carrier protein ThiS adenylyltransferase: RTO_25280.
2. Adenylyl-[sulfur-carrier protein] => Thiocarboxy-[sulfur-carrier protein]. [Enzyme]-S-sulfanylcysteine + Adenylyl-[sulfur-carrier protein] + Reduced acceptor <=> AMP + Thiocarboxy-[sulfur-carrier protein] + [Enzyme]-cysteine + Acceptor (R07461, EC 2.8.1.4). Catalysed by tRNA uracil 4-sulfurtransferase: RTO_15530.
3. New starting compound: L-Tyrosine => Iminoglycine. L-Tyrosine + S-Adenosyl-L-methionine + Reduced acceptor <=> Iminoglycine + 4-Cresol + 5'-Deoxyadenosine + L-Methionine + Acceptor (R10246, EC 4.1.99.19). Catalysed by 2-iminoacetate synthase: RTO_25300.
4. 1-Deoxy-D-xylulose 5-phosphate + Iminoglycine + Thiocarboxy-[sulfur-carrier protein] => 2-[(2R,5Z)-2-Carboxy-4-methylthiazol-5(2H)-ylidene]ethyl phosphate. 1-Deoxy-D-xylulose 5-phosphate + Iminoglycine + Thiocarboxy-[sulfur-carrier protein] <=> 2-[(2R,5Z)-2-Carboxy-4-methylthiazol-5(2H)-ylidene]ethyl phosphate + Sulfur-carrier protein + 2 H2O (R10247, EC 2.8.1.10). Catalysed by thiazole synthase: RTO_25290.
5. 2-[(2R,5Z)-2-Carboxy-4-methylthiazol-5(2H)-ylidene]ethyl phosphate => 2-(2-Carboxy-4-methylthiazol-5-yl)ethyl phosphate. Reaction R09977. No gene is listed for this step.
6. New starting compound: Aminoimidazole ribotide => 4-Amino-2-methyl-5-(phosphooxymethyl)pyrimidine. Aminoimidazole ribotide + S-Adenosyl-L-methionine <=> 4-Amino-2-methyl-5-(phosphooxymethyl)pyrimidine + 5'-Deoxyadenosine + L-Methionine + Formate + CO (R03472, EC 4.1.99.17). Catalysed by phosphomethylpyrimidine synthase: RTO_25970.
7. 4-Amino-2-methyl-5-(phosphooxymethyl)pyrimidine => 4-Amino-5-hydroxymethyl-2-methylpyrimidine diphosphate. ATP + 4-Amino-2-methyl-5-(phosphooxymethyl)pyrimidine <=> ADP + 4-Amino-5-hydroxymethyl-2-methylpyrimidine diphosphate (R04509, EC 2.7.4.7). Catalysed by hydroxymethylpyrimidine/phosphomethylpyrimidine kinase: RTO_10880.
8. 4-Amino-5-hydroxymethyl-2-methylpyrimidine diphosphate + 2-(2-Carboxy-4-methylthiazol-5-yl)ethyl phosphate => Thiamin monophosphate. 4-Amino-5-hydroxymethyl-2-methylpyrimidine diphosphate + 2-(2-Carboxy-4-methylthiazol-5-yl)ethyl phosphate <=> Thiamin monophosphate + Diphosphate + CO2 (R10712, EC 2.5.1.3). Catalysed by thiamine-phosphate pyrophosphorylase: RTO_00770, RTO_25310.
9. Thiamin monophosphate => Thiamin diphosphate. Reaction R00617. No gene is listed for this step.

## Cobalamin biosynthesis, aerobic, uroporphyrinogen III => precorrin 2 => cobyrinate a,c-diamide (module M00925, partly present)
1. Uroporphyrinogen III => Precorrin 2. Reaction R03194. No gene is listed for this step.
2. Precorrin 2 => Precorrin 3A. S-Adenosyl-L-methionine + Precorrin 2 <=> S-Adenosyl-L-homocysteine + Precorrin 3A + H+ (R03948, EC 2.1.1.130). Catalysed by precorrin-2/cobalt-factor-2 C20-methyltransferase: RTO_03950.
3. Precorrin 3A => Precorrin 3B. Reaction R05217. No gene is listed for this step.
4. Precorrin 3B => Precorrin 4. S-Adenosyl-L-methionine + Precorrin 3B <=> S-Adenosyl-L-homocysteine + Precorrin 4 (R05180, EC 2.1.1.131). Catalysed by precorrin-3B C17-methyltransferase / cobalt-factor III methyltransferase: RTO_03970.
5. Precorrin 4 => Precorrin 5. S-Adenosyl-L-methionine + Precorrin 4 <=> S-Adenosyl-L-homocysteine + Precorrin 5 (R05181, EC 2.1.1.133). Catalysed by precorrin-4/cobalt-precorrin-4 C11-methyltransferase: RTO_03960.
6. Precorrin 5 => Precorrin 6X. Reaction R05219. No gene is listed for this step.
7. Precorrin 6X => Precorrin 6Y. Precorrin 6Y + NADP+ <=> Precorrin 6X + NADPH + H+ (R05150, EC 1.3.1.54). Catalysed by precorrin-6A/cobalt-precorrin-6A reductase: RTO_03920.
8. Precorrin 6Y => Precorrin 8X. 2 S-Adenosyl-L-methionine + Precorrin 6Y <=> 2 S-Adenosyl-L-homocysteine + Precorrin 8X + CO2 (R05149, EC 2.1.1.132). Catalysed by precorrin-6B C5,15-methyltransferase / cobalt-precorrin-6B C5,C15-methyltransferase: RTO_03980.
9. Precorrin 8X <=> Hydrogenobyrinate (R05177, EC 5.4.99.61). Catalysed by precorrin-8X/cobalt-precorrin-8 methylmutase: RTO_04650.
10. Hydrogenobyrinate => Hydrogenobyrinate a,c diamide. Hydrogenobyrinate + 2 L-Glutamine + 2 ATP + 2 H2O <=> Hydrogenobyrinate a,c diamide + 2 Orthophosphate + 2 L-Glutamate + 2 ADP (R05224, EC 6.3.5.9). Catalysed by cobyrinic acid a,c-diamide synthase: RTO_03990.
11. Hydrogenobyrinate a,c diamide => Cob(II)yrinate a,c diamide. Reaction R05227. No gene is listed for this step.

## Pimeloyl-ACP biosynthesis, BioC-BioH pathway, malonyl-ACP => pimeloyl-ACP (module M00572, partly present)
1. Malonyl-[acyl-carrier protein] => Malonyl-[acp] methyl ester. Reaction R09543. No gene is listed for this step.
2. Malonyl-[acp] methyl ester => 3-Ketoglutaryl-[acp] methyl ester. Malonyl-[acp] methyl ester + Malonyl-[acyl-carrier protein] <=> 3-Ketoglutaryl-[acp] methyl ester + CO2 + Acyl-carrier protein (R10115, EC 2.3.1.179). Catalysed by 3-oxoacyl-[acyl-carrier-protein] synthase II: RTO_10380.
3. 3-Ketoglutaryl-[acp] methyl ester => 3-Hydroxyglutaryl-[acp] methyl ester. 3-Ketoglutaryl-[acp] methyl ester + NADPH + H+ <=> 3-Hydroxyglutaryl-[acp] methyl ester + NADP+ (R10116, EC 1.1.1.100). Catalysed by 3-oxoacyl-[acyl-carrier protein] reductase: RTO_09190, RTO_09370, RTO_10390.
4. 3-Hydroxyglutaryl-[acp] methyl ester => Enoylglutaryl-[acp] methyl ester. 3-Hydroxyglutaryl-[acp] methyl ester <=> Enoylglutaryl-[acp] methyl ester + H2O (R10117, EC 4.2.1.59). Catalysed by 3-hydroxyacyl-[acyl-carrier-protein] dehydratase: RTO_10360.
5. Enoylglutaryl-[acp] methyl ester => Glutaryl-[acp] methyl ester. Reaction R10118. No gene is listed for this step.
6. Glutaryl-[acp] methyl ester => 3-Ketopimeloyl-[acp] methyl ester. Glutaryl-[acp] methyl ester + Malonyl-[acyl-carrier protein] <=> 3-Ketopimeloyl-[acp] methyl ester + CO2 + Acyl-carrier protein (R10119, EC 2.3.1.179). Catalysed by 3-oxoacyl-[acyl-carrier-protein] synthase II: RTO_10380.
7. 3-Ketopimeloyl-[acp] methyl ester => 3-Hydroxypimeloyl-[acp] methyl ester. 3-Ketopimeloyl-[acp] methyl ester + NADPH + H+ <=> 3-Hydroxypimeloyl-[acp] methyl ester + NADP+ (R10120, EC 1.1.1.100). Catalysed by 3-oxoacyl-[acyl-carrier protein] reductase: RTO_09190, RTO_09370, RTO_10390.
8. 3-Hydroxypimeloyl-[acp] methyl ester => Enoylpimeloyl-[acp] methyl ester. 3-Hydroxypimeloyl-[acp] methyl ester <=> Enoylpimeloyl-[acp] methyl ester + H2O (R10121, EC 4.2.1.59). Catalysed by 3-hydroxyacyl-[acyl-carrier-protein] dehydratase: RTO_10360.
9. Enoylpimeloyl-[acp] methyl ester => Pimeloyl-[acyl-carrier protein] methyl ester. Reaction R10122. No gene is listed for this step.
10. Pimeloyl-[acyl-carrier protein] methyl ester => Pimeloyl-[acyl-carrier protein]. Reaction R09725. No gene is listed for this step.

## NAD biosynthesis, aspartate => quinolinate => NAD (module M00115, partly present)
1. L-Aspartate => Iminoaspartate. L-Aspartate + Oxygen <=> Iminoaspartate + Hydrogen peroxide (R00481, EC 1.4.3.16). Catalysed by L-aspartate oxidase: RTO_13580.
2. Iminoaspartate => Quinolinate. Quinolinate + 2 H2O + Orthophosphate <=> Iminoaspartate + Glycerone phosphate (R04292, EC 2.5.1.72). Catalysed by quinolinate synthase: RTO_13570.
3. Quinolinate => Nicotinate D-ribonucleotide. Nicotinate D-ribonucleotide + Diphosphate + CO2 <=> Quinolinate + 5-Phospho-alpha-D-ribose 1-diphosphate (R03348, EC 2.4.2.19). Catalysed by nicotinate-nucleotide pyrophosphorylase (carboxylating): RTO_13590.
4. Nicotinate D-ribonucleotide => Deamino-NAD+. Reaction R03005. No gene is listed for this step.
5. Deamino-NAD+ => NAD+. ATP + Deamino-NAD+ + L-Glutamine + H2O <=> AMP + Diphosphate + NAD+ + L-Glutamate (R00257, EC 6.3.5.1). Catalysed by NAD+ synthase (glutamine-hydrolysing): RTO_24150.

## Adenine ribonucleotide biosynthesis, IMP => ADP,ATP (module M00049, partly present)
1. IMP => N6-(1,2-Dicarboxyethyl)-AMP. GTP + IMP + L-Aspartate <=> GDP + Orthophosphate + N6-(1,2-Dicarboxyethyl)-AMP (R01135, EC 6.3.4.4). Catalysed by adenylosuccinate synthase: RTO_18690.
2. N6-(1,2-Dicarboxyethyl)-AMP => AMP. N6-(1,2-Dicarboxyethyl)-AMP <=> Fumarate + AMP (R01083, EC 4.3.2.2). Catalysed by adenylosuccinate lyase: RTO_17220.
3. AMP => ADP. ATP + AMP <=> 2 ADP (R00127, EC 2.7.4.3). Catalysed by adenylate kinase: RTO_09680.
4. ADP => ATP. Reaction R00331. No gene is listed for this step.

## Pyrimidine ribonucleotide biosynthesis, UMP => UDP/UTP,CDP/CTP (module M00052, partly present)
1. UMP <=> UDP. ATP + UMP <=> ADP + UDP (R00158, EC 2.7.4.22). Catalysed by uridylate kinase: RTO_26140.
2. UDP <=> UTP. Reaction R00156. No gene is listed for this step.
3. UTP => CTP. ATP + UTP + Ammonia <=> ADP + Orthophosphate + CTP (R00571, EC 6.3.4.2). Catalysed by CTP synthase: RTO_24860. Alternatively: ATP + UTP + L-Glutamine + H2O <=> ADP + Orthophosphate + CTP + L-Glutamate (R00573, EC 6.3.4.2). Catalysed by CTP synthase: RTO_24860.
4. CTP <=> CDP. Reaction R00570. No gene is listed for this step.

## Pantothenate biosynthesis, valine/L-aspartate => pantothenate (module M00119, partly present)
1. L-Valine <=> 3-Methyl-2-oxobutanoic acid. Reaction R01214. No gene is listed for this step.
2. 3-Methyl-2-oxobutanoic acid => 2-Dehydropantoate. Reaction R01226. No gene is listed for this step.
3. 2-Dehydropantoate => (R)-Pantoate. (R)-Pantoate + NADP+ <=> 2-Dehydropantoate + NADPH + H+ (R02472, EC 1.1.1.169). Catalysed by 2-dehydropantoate 2-reductase: RTO_24400.
4. New starting compound: L-Aspartate => beta-Alanine. L-Aspartate <=> beta-Alanine + CO2 (R00489, EC 4.1.1.11). Catalysed by aspartate 1-decarboxylase: RTO_02650.
5. (R)-Pantoate + beta-Alanine => Pantothenate. ATP + (R)-Pantoate + beta-Alanine <=> AMP + Diphosphate + Pantothenate (R02473, EC 6.3.2.1). Catalysed by pantoate--beta-alanine ligase: RTO_02640.

## Further reactions
- L-Glutamate => L-Glutamyl-tRNA(Glu). tRNA(Glu) + L-Glutamate + ATP <=> L-Glutamyl-tRNA(Glu) + Diphosphate + AMP (R05578, EC 6.1.1.17). Catalysed by glutamyl-tRNA synthetase: RTO_17240.
- Riboflavin => FMN. ATP + Riboflavin <=> ADP + FMN (R00549, EC 2.7.1.26). Catalysed by riboflavin kinase / FMN adenylyltransferase: RTO_19550.
- FMN => FAD. ATP + FMN <=> Diphosphate + FAD (R00161, EC 2.7.7.2). Catalysed by riboflavin kinase / FMN adenylyltransferase: RTO_19550.
- 7,8-Dihydroneopterin => 6-(Hydroxymethyl)-7,8-dihydropterin. 7,8-Dihydroneopterin <=> Glycolaldehyde + 6-(Hydroxymethyl)-7,8-dihydropterin (R03504, EC 4.1.2.25). Catalysed by dihydroneopterin aldolase / 2-amino-4-hydroxy-6-hydroxymethyldihydropteridine diphosphokinase: RTO_04700.
- 6-(Hydroxymethyl)-7,8-dihydropterin => Dihydropteroate. 6-(Hydroxymethyl)-7,8-dihydropterin + 4-Aminobenzoate <=> Dihydropteroate + H2O (R03066, EC 2.5.1.15). Catalysed by dihydropteroate synthase: RTO_04690.
- 6-Hydroxymethyl-7,8-dihydropterin diphosphate => Dihydropteroate. 6-Hydroxymethyl-7,8-dihydropterin diphosphate + 4-Aminobenzoate <=> Diphosphate + Dihydropteroate (R03067, EC 2.5.1.15). Catalysed by dihydropteroate synthase: RTO_04690.
- Dihydropteroate => Dihydrofolate. ATP + Dihydropteroate + L-Glutamate <=> ADP + Orthophosphate + Dihydrofolate (R02237, EC 6.3.2.12, 6.3.2.17). Catalysed by dihydrofolate synthase / folylpolyglutamate synthase: RTO_08920.
- Dihydrofolate <=> Tetrahydrofolate. Tetrahydrofolate + NAD+ <=> Dihydrofolate + NADH + H+ (R00936, EC 1.5.1.3). Catalysed by dihydrofolate reductase: RTO_24020.
- Dihydrofolate <=> Tetrahydrofolate. Tetrahydrofolate + NADP+ <=> Dihydrofolate + NADPH + H+ (R00939, EC 1.5.1.3). Catalysed by dihydrofolate reductase: RTO_24020.
- UDP-glucose => UDP-glucuronate. UDP-glucose + H2O + 2 NAD+ <=> UDP-glucuronate + 2 NADH + 2 H+ (R00286, EC 1.1.1.22). Catalysed by UDPglucose 6-dehydrogenase: RTO_19030.
- D-Glucuronate => L-Gulonate. L-Gulonate + NADP+ <=> D-Glucuronate + NADPH + H+ (R01481, EC 1.1.1.2). Catalysed by alcohol dehydrogenase (NADP+): RTO_08790.
- 2-Oxo-3-hydroxy-4-phosphobutanoate <=> O-Phospho-4-hydroxy-L-threonine. O-Phospho-4-hydroxy-L-threonine + 2-Oxoglutarate <=> 2-Oxo-3-hydroxy-4-phosphobutanoate + L-Glutamate (R05085, EC 2.6.1.52). Catalysed by phosphoserine aminotransferase: RTO_20080.
- Thiamine => Thiamin diphosphate. ATP + Thiamine <=> AMP + Thiamin diphosphate (R00619, EC 2.7.6.2). Catalysed by thiamine pyrophosphokinase: RTO_10620.
- Pimelate => Pimeloyl-CoA. ATP + Pimelate + CoA <=> AMP + Diphosphate + Pimeloyl-CoA (R03209, EC 6.2.1.14). Catalysed by 6-carboxyhexanoate--CoA ligase: RTO_04560.
- GTP => (8S)-3',8-Cyclo-7,8-dihydroguanosine 5'-triphosphate. GTP + S-Adenosyl-L-methionine + Reduced acceptor <=> (8S)-3',8-Cyclo-7,8-dihydroguanosine 5'-triphosphate + 5'-Deoxyadenosine + L-Methionine + Acceptor (R09394, EC 4.1.99.22). Catalysed by GTP 3',8-cyclase: RTO_15470.
- (8S)-3',8-Cyclo-7,8-dihydroguanosine 5'-triphosphate => Precursor Z. (8S)-3',8-Cyclo-7,8-dihydroguanosine 5'-triphosphate + H2O <=> Precursor Z + Diphosphate (R11372, EC 4.6.1.17). Catalysed by cyclic pyranopterin monophosphate synthase: RTO_15450.
- Molybdopterin => Adenylated molybdopterin. ATP + Molybdopterin <=> Diphosphate + Adenylated molybdopterin (R09726, EC 2.7.7.75). Catalysed by molybdopterin adenylyltransferase: RTO_27410.
- 8-Amino-7-(carboxyamino)nonanoate => Dethiobiotin. 8-Amino-7-(carboxyamino)nonanoate + ATP <=> Dethiobiotin + ADP + Orthophosphate (R12934, EC 6.3.3.3). Catalysed by dethiobiotin synthetase: RTO_04540.
- D-Ribose 5-phosphate + D-Glyceraldehyde 3-phosphate + L-Glutamine => Pyridoxal phosphate. D-Ribose 5-phosphate + D-Glyceraldehyde 3-phosphate + L-Glutamine <=> Pyridoxal phosphate + L-Glutamate + 3 H2O + Orthophosphate (R10089, EC 4.3.3.6). Catalysed by pyridoxal 5'-phosphate synthase pdxS subunit: RTO_03500; pyridoxal 5'-phosphate synthase pdxT subunit: RTO_03490.
- GTP => 7,8-Dihydroneopterin 3'-triphosphate. GTP + H2O <=> 7,8-Dihydroneopterin 3'-triphosphate + Formate (R00424, EC 3.5.4.16). Catalysed by GTP cyclohydrolase IA: RTO_04670.
- 7,8-Dihydroneopterin 3'-triphosphate => 6-Pyruvoyltetrahydropterin. 7,8-Dihydroneopterin 3'-triphosphate <=> 6-Pyruvoyltetrahydropterin + Triphosphate (R04286, EC 4.2.3.12). Catalysed by 6-pyruvoyltetrahydropterin/6-carboxytetrahydropterin synthase: RTO_27650.
- 4-Methyl-5-(2-phosphooxyethyl)thiazole + 4-Amino-5-hydroxymethyl-2-methylpyrimidine diphosphate => Thiamin monophosphate. 4-Amino-5-hydroxymethyl-2-methylpyrimidine diphosphate + 4-Methyl-5-(2-phosphooxyethyl)thiazole <=> Diphosphate + Thiamin monophosphate (R03223, EC 2.5.1.3). Catalysed by thiamine-phosphate pyrophosphorylase: RTO_00770, RTO_25310.
- NAD+ => NADP+. ATP + NAD+ <=> ADP + NADP+ (R00104, EC 2.7.1.23). Catalysed by NAD+ kinase: RTO_19760.
- Dihydrofolate <=> Folate. Dihydrofolate + NAD+ <=> Folate + NADH + H+ (R02235, EC 1.5.1.3). Catalysed by dihydrofolate reductase: RTO_24020.
- Folate => Tetrahydrofolate. Tetrahydrofolate + 2 NAD+ <=> Folate + 2 NADH + 2 H+ (R00937, EC 1.5.1.3). Catalysed by dihydrofolate reductase: RTO_24020.
- Tetrahydrofolate <=> THF-L-glutamate. ATP + Tetrahydrofolate + L-Glutamate <=> ADP + Orthophosphate + THF-L-glutamate (R00942, EC 6.3.2.17). Catalysed by dihydrofolate synthase / folylpolyglutamate synthase: RTO_08920.
- Folate => Tetrahydrofolate. Tetrahydrofolate + 2 NADP+ <=> Folate + 2 NADPH + 2 H+ (R00940, EC 1.5.1.3). Catalysed by dihydrofolate reductase: RTO_24020.
- Dihydrofolate <=> Folate. Dihydrofolate + NADP+ <=> Folate + NADPH + H+ (R02236, EC 1.5.1.3). Catalysed by dihydrofolate reductase: RTO_24020.
- 4-Amino-5-hydroxymethyl-2-methylpyrimidine => 4-Amino-2-methyl-5-(phosphooxymethyl)pyrimidine. ATP + 4-Amino-5-hydroxymethyl-2-methylpyrimidine <=> ADP + 4-Amino-2-methyl-5-(phosphooxymethyl)pyrimidine (R03471, EC 2.7.1.49). Catalysed by hydroxymethylpyrimidine/phosphomethylpyrimidine kinase: RTO_10880.
- 5-(2-Hydroxyethyl)-4-methylthiazole => 4-Methyl-5-(2-phosphooxyethyl)thiazole. ATP + 5-(2-Hydroxyethyl)-4-methylthiazole <=> ADP + 4-Methyl-5-(2-phosphooxyethyl)thiazole (R04448, EC 2.7.1.50). Catalysed by hydroxyethylthiazole kinase: RTO_00780.
- Pyridoxal <=> Pyridoxal phosphate. ATP + Pyridoxal <=> ADP + Pyridoxal phosphate (R00174, EC 2.7.1.35). Catalysed by pyridoxine kinase: RTO_16170.
- L-Methionine => S-Adenosyl-L-methionine. Orthophosphate + Diphosphate + S-Adenosyl-L-methionine <=> ATP + L-Methionine + H2O (R00177, EC 2.5.1.6). Catalysed by S-adenosylmethionine synthetase: RTO_30310.
- Nicotinate => Nicotinate D-ribonucleotide. Nicotinate D-ribonucleotide + Diphosphate + ADP + Orthophosphate <=> Nicotinate + 5-Phospho-alpha-D-ribose 1-diphosphate + ATP + H2O + H+ (R01724, EC 6.3.4.21). Catalysed by nicotinate phosphoribosyltransferase: RTO_23140.
- Cob(I)alamin => Cobamide coenzyme. ATP + Cob(I)alamin <=> Triphosphate + Cobamide coenzyme (R01492, EC 2.5.1.17). Catalysed by cob(I)alamin adenosyltransferase: RTO_03930.
- Pyridoxine <=> Pyridoxine phosphate. ATP + Pyridoxine <=> ADP + Pyridoxine phosphate (R01909, EC 2.7.1.35). Catalysed by pyridoxine kinase: RTO_16170.
- L-Cysteine => [Enzyme]-S-sulfanylcysteine. [Enzyme]-cysteine + L-Cysteine <=> [Enzyme]-S-sulfanylcysteine + L-Alanine (R07460, EC 2.8.1.7). Catalysed by cysteine desulfurase: RTO_15520, RTO_17400.
- 7,8-Dihydrobiopterin => Tetrahydrobiopterin. Tetrahydrobiopterin + NADP+ <=> 7,8-Dihydrobiopterin + NADPH + H+ (R11765, EC 1.5.1.3). Catalysed by dihydrofolate reductase: RTO_24020.
- THF-polyglutamate <=> THF-polyglutamate. ATP + THF-polyglutamate(n) + L-Glutamate <=> ADP + Orthophosphate + THF-polyglutamate(n+1) (R04241, EC 6.3.2.17). Catalysed by dihydrofolate synthase / folylpolyglutamate synthase: RTO_08920.

## Modules complete in this genome
- De novo pyrimidine biosynthesis, glutamine (+ PRPP) => UMP (M00051)
- C1-unit interconversion, prokaryotes (M00140)
- Coenzyme A biosynthesis, pantothenate => CoA (M00120)
- Cobalamin biosynthesis, cobyrinate a,c-diamide => cobalamin (M00122)
- Biotin biosynthesis, pimeloyl-ACP/CoA => biotin (M00123)
- Biotin biosynthesis, BioW pathway, pimelate => pimeloyl-CoA => biotin (M00577)
- Pyridoxal phosphate biosynthesis, R5P + glyceraldehyde-3P + glutamine => pyridoxal-P (M00916)
